Lactobacillus siliginis strain DSM 22696 (Tjmoutinho/Lactobacillus): Peptidoglycan biosynthesis
Organism: Furfurilactobacillus siliginis
7 reactions and 4 genes.
The model file names no subsystems; reactions are grouped by the subsystem or pathway that their identifiers have in BiGG, VMH, KEGG or MetaCyc, so a group may be only a fragment of its pathway.

1. UDP-N-acetylmuramoyl-L-alanyl-D-glutamate:L-lysine gamma-ligase (ADP-forming) (rxn02009_c), EC 6.3.2.7
   ATP + L-Lysine + UDP-N-acetylmuramoyl-L-alanyl-D-glutamate ⇌ ADP + Phosphate + H+ + UDP-N-acetylmuramoyl-L-alanyl-D-glutamyl-L-lysine  (cytosol)
   Genes: 348151_._3_._peg_._355

2. Undecaprenyl-diphosphate phosphohydrolase (rxn03901_c), EC 3.6.1.27
   H2O + Bactoprenyl diphosphate → Phosphate + 2 H+ + Undecaprenylphosphate  (cytosol)

3. UDPMurAc(oyl-L-Ala-D-gamma-Glu-L-Lys-D-Ala-D-Ala):undecaprenyl-phosphate phospho-N-acetylmuramoyl-pentapeptide-transferase (rxn03903_c), EC 2.7.8.13
   Undecaprenylphosphate + UDPMurAc(oyl-L-Ala-D-gamma-Glu-L-Lys-D-Ala-D-Ala) ⇌ UMP + MurAc(oyl-L-Ala-D-gamma-Glu-L-Lys-D-Ala-D-Ala)-diphospho- undecaprenol  (cytosol)
   Genes: 348151_._3_._peg_._1544

4. UDP-N-acetylmuramoyl-L-alanyl-gamma-D-glutamyl-meso-2,6-diaminopimeloyl-D-alanyl-D-alanine:undecaprenyl-phosphate phospho-N-acetylmuramoyl-pentapeptide-transferase (rxn03904_c), EC 2.7.8.13
   Undecaprenylphosphate + UDP-N-acetylmuramoyl-L-alanyl-D-glutamyl-6-carboxy-L-lysyl-D-alanyl- D-alanine ⇌ UMP + Undecaprenyl-diphospho-N-acetylmuramoyl-L-alanyl-D-glutamyl-meso-2-6-diaminopimeloyl-D-alanyl-D-alanine  (cytosol)
   Genes: 348151_._3_._peg_._1544

5. UDP-N-acetyl-D-glucosamine:undecaprenyl-diphospho-N-acetylmuramoyl-L-alanyl-gamma-D-glutamyl-meso-2,6-diaminopimeloyl-D-alanyl-D-alanine 4-beta-N-acetylglucosaminlytransferase (rxn03408_c), EC 2.4.1.227
   UDP-N-acetylglucosamine + Undecaprenyl-diphospho-N-acetylmuramoyl-L-alanyl-D-glutamyl-meso-2-6-diaminopimeloyl-D-alanyl-D-alanine ⇌ UDP + Undecaprenyl-diphospho-N-acetylmuramoyl--N-acetylglucosamine-L-ala-D-glu-meso-2-6-diaminopimeloyl-D-ala-D-ala  (cytosol)
   Genes: 348151_._3_._peg_._1546

6. UDP-N-acetyl-D-glucosamine:N-acetyl-alpha-D-muramyl(oyl-L-Ala-gamma-D-Glu-L-Lys-D-Ala-D-Ala)-diphosphoundecaprenol 4-beta-N-acetylglucosaminlytransferase (rxn03933_c), EC 2.4.1.227
   UDP-N-acetylglucosamine + MurAc(oyl-L-Ala-D-gamma-Glu-L-Lys-D-Ala-D-Ala)-diphospho- undecaprenol ⇌ UDP + Undecaprenyl-diphospho-N-acetylmuramoyl-(N-acetylglucosamine)-L-alanyl-gamma-D-glutamyl-L-lysyl-D-alanyl-D-alanine  (cytosol)
   Genes: 348151_._3_._peg_._1546

7. Undecaprenyl-diphospho-N-acetylmuramoyl-(N-acetylglucosamine)-L-alanyl-gamma-D-glutamyl-L-lysyl-D-alanyl-D-alanine:ammonia ligase (ADP-forming) (rxn03407_c), EC 6.3.5.-
   ATP + NH3 + Undecaprenyl-diphospho-N-acetylmuramoyl-(N-acetylglucosamine)-L-alanyl-gamma-D-glutamyl-L-lysyl-D-alanyl-D-alanine → ADP + Phosphate + H+ + Undecaprenyl-diphospho-N-acetylmuramoyl-(N-acetylglucosamine)-L-alanyl-D-isoglutaminyl-L-lysyl-D-alanyl-D-alanine  (cytosol)
   Genes: 348151_._3_._peg_._347

Genes: 348151_._3_._peg_._1546, 348151_._3_._peg_._1544, 348151_._3_._peg_._355, 348151_._3_._peg_._347